Organism: Saccharomyces cerevisiae
Category: Metabolic

Description
The biosynthesis of cardiolipin (CL) begins in the endoplasmic reticulum. Glycerone phosphate interacts with an NADPH resulting in the release of NADP and glycerol 3-phosphate. Glycerol 3-phosphate reacts with glycerol-3-phosphate O-acyltransferase resulting in the release of 1-acyl-sn-glycerol 3-phosphate (lysophosphatidic acid or LysoPA). The resulting compound reacts with an acyl-CoA via lysophosphatidate acyltransferase, resulting in the release of a phosphatidic acid (PA or 1,2-diacyl-sn-glycerol 3-phosphate). Phosphatidic acid is transported to the mitochondrial outer membrane. Once in, it gets transported into the mitochondrial inner membrane. The phosphatidic acid reacts with cytidine triphosphate through a phosphatidate cytidyltransferase resulting in the release of a CDP-diacylglycerol (CDP-DG). The resulting compound reacts with a glycerol 3-phosphate through a CDP-diacylglycerol-glycerol-3-phosphate 3-phosphatidyltransferase resulting in the release of cytidine monophosphate and phosphatidylglycerophosphate (PGP). PGP reacts with phosphatidylglycerophosphatase GEP4 resulting in the release of phosphatidylglycerol (PG). PG reacts with a CDP-DG through a cardiolipin synthase resulting in the release of CL and cytidine monophosphate. Cardiolipin remodelling begins with the removal of an acyl chain to form 1-monolysocardiolipin (1-MLCL) via the lipase Cld1p. This is followed by the enzyme Taz1p transferring an acyl chain from a phospholipid (e.g. phosphatidylcholine) to reform cardiolipin.

Proteins
Glycerol-3-phosphate O-acyltransferase 2 (GPT2, P36148); Glycerol-3-phosphate O-acyltransferase 1 (SCT1, P32784); acyl-CoA:lyso-phospholipid acyltransferase (ALE1, Q08548); Probable 1-acyl-sn-glycerol-3-phosphate acyltransferase (SLC1, P33333); Lipase 4 (TGL4, P36165); Lysophosphatidic acid:oleoyl-CoA acyltransferase 1 (LOA1, Q06508); Lipase 5 (TGL5, Q12043); CDP-diacylglycerol--glycerol-3-phosphate 3-phosphatidyltransferase (PGS1, P25578); Phosphatidate cytidylyltransferase, mitochondrial (TAM41, P53230); Phosphatidylglycerophosphatase GEP4, mitochondrial (GEP4, P38812); Protein UPS1, mitochondrial (UPS1, Q05776); Mitochondrial distribution and morphology protein 34 (MDM34, P53083); Phosphatidate cytidylyltransferase (CDS1, P38221); Mitochondrial distribution and morphology protein 35 (MDM35, O60200); Maintenance of mitochondrial morphology protein 1 (MMM1, P41800); Mitochondrial distribution and morphology protein 10 (MDM10, P18409); Mitochondrial distribution and morphology protein 12 (MDM12, Q92328); Cardiolipin synthase (CMP-forming) (CRD1, Q07560); lipase Cldp1 (CENPK1137D_3078, N1P9W4); transacylase Taz1p (CENPK1137D_1833, N1NWI7)

Metabolites
(2E)-Hexadecenoyl-CoA; 1-MLCL(0:0/16:0/16:0/16:0); 1-palmitoylglycerol 3-phosphate; 2-MLCL(16:0/16:0/16:0/0:0); CDP-DG(14:1(11Z)/16:1(11Z)); CDP-DG(20:1(13Z)/22:1(9Z)); CL(14:1(11Z)/16:1(11Z)/20:1(13Z)/22:1(9Z)); Coenzyme A; Cytidine monophosphate; Cytidine triphosphate; Glycerol 3-phosphate; Glycerone phosphate; Hydrogen Ion; NADP; NADPH; PA(14:1(11Z)/16:1(11Z)); PG(14:1(11Z)/16:1(11Z)); PGP(14:1(11Z)/16:1(11Z)); Palmityl-CoA; Phosphate; Pyrophosphate; Water

Reactions and transport
1. Hydrogen Ion + Glycerone phosphate + NADPH => NADP + Glycerol 3-phosphate
2. (2E)-Hexadecenoyl-CoA + Glycerol 3-phosphate => Coenzyme A + 1-palmitoylglycerol 3-phosphate; enzyme: Glycerol-3-phosphate O-acyltransferase (GPT2, SCT1)
3. Palmityl-CoA + 1-palmitoylglycerol 3-phosphate => Coenzyme A + PA(14:1(11Z)/16:1(11Z)); enzyme: oleoyl-CoA: lysophosphatidate acyltransferase (LOA1, ALE1, TGL4, SLC1, TGL5)
4. Transport: PA(14:1(11Z)/16:1(11Z)) [Endoplasmic Reticulum] => PA(14:1(11Z)/16:1(11Z)) [Mitochondrial Outer Membrane]; transporter: ERMES COMPLEX (MMM1, MDM12, MDM10, MDM34)
5. Transport: PA(14:1(11Z)/16:1(11Z)) [Mitochondrial Outer Membrane] => PA(14:1(11Z)/16:1(11Z)) [Inner Membrane]; transporter: Ups1/Mdm35p heterodimer (UPS1, MDM35)
6. Cytidine triphosphate + Hydrogen Ion + PA(14:1(11Z)/16:1(11Z)) => CDP-DG(14:1(11Z)/16:1(11Z)) + Pyrophosphate; enzyme: Phosphatidate cytidylyltransferase (CDS1, TAM41); EC 2.7.7.41
7. CDP-DG(14:1(11Z)/16:1(11Z)) + Glycerol 3-phosphate => Cytidine monophosphate + Hydrogen Ion + PGP(14:1(11Z)/16:1(11Z)); enzyme: CDP-diacylglycerol--glycerol-3-phosphate 3-phosphatidyltransferase (PGS1); EC 2.7.8.5
8. Water + PGP(14:1(11Z)/16:1(11Z)) => PG(14:1(11Z)/16:1(11Z)) + Phosphate; enzyme: Phosphatidylglycerophosphatase GEP4, mitochondrial (GEP4); EC 3.1.3.27
9. PG(14:1(11Z)/16:1(11Z)) + CDP-DG(20:1(13Z)/22:1(9Z)) => Cytidine monophosphate + Hydrogen Ion + CL(14:1(11Z)/16:1(11Z)/20:1(13Z)/22:1(9Z)); enzyme: Cardiolipin synthase (CMP-forming) (CRD1); EC 2.7.8.41
10. CL(14:1(11Z)/16:1(11Z)/20:1(13Z)/22:1(9Z)) => CL(14:1(11Z)/16:1(11Z)/20:1(13Z)/22:1(9Z)) (the change is not specified)
11. CL(14:1(11Z)/16:1(11Z)/20:1(13Z)/22:1(9Z)) => 1-MLCL(0:0/16:0/16:0/16:0); enzyme: lipase Cldp1 (CENPK1137D_3078)
12. 1-MLCL(0:0/16:0/16:0/16:0) => 2-MLCL(16:0/16:0/16:0/0:0)
13. 2-MLCL(16:0/16:0/16:0/0:0) => 2-MLCL(16:0/16:0/16:0/0:0) (the change is not specified)
14. 2-MLCL(16:0/16:0/16:0/0:0) => CL(14:1(11Z)/16:1(11Z)/20:1(13Z)/22:1(9Z)); enzyme: transacylase Taz1p (CENPK1137D_1833)

Pathway: Cardiolipin Biosynthesis CL(14:1(11Z)/16:1(11Z)/20:1(13Z)/22:1(9Z)) (SMP0009288, PW010146)